Beta oxidation of unsaturated fatty acids (n-9) (peroxisomal) in Homo sapiens
Subsystem of ecModel (SysBioChalmers/EnzymeConstrained_humanModels), a genome-scale metabolic model of Homo sapiens. It holds 58 reactions and 9 genes.

reaction | equation | compartment | EC | gene rule | PMID
(arm) | hexacosenoyl-CoA + O2 → pmet_HMR_3326 | peroxisome | - | ACOX3 or ACOX1 | -
(No1) | 12.8601 prot_O15254 [extracellular] + pmet_HMR_3326 [peroxisome] → H2O2 [peroxisome] + trans,cis-2,17-hexacosadienoyl-CoA [peroxisome] | several | - | ACOX3 | -
(No1) | H2O [peroxisome] + trans,cis-2,17-hexacosadienoyl-CoA [peroxisome] + 1.5288e-07 prot_P40939 [extracellular] + 1.5288e-07 prot_Q08426 [extracellular] + 1.5288e-07 prot_O75521 [extracellular] + 1.5288e-07 prot_P42126 [extracellular] → 3(S)-hydroxy-hexacosenoyl-CoA [peroxisome] | several | - | HADHA and EHHADH and ECI1 and ECI2 | -
(No1) | 3(S)-hydroxy-hexacosenoyl-CoA [peroxisome] + NAD+ [peroxisome] + 1.5288e-07 prot_Q08426 [extracellular] + 1.5288e-07 prot_P09110 [extracellular] + 1.5288e-07 prot_P51659 [extracellular] → 3-oxo-hexacosenoyl-CoA [peroxisome] + H+ [peroxisome] + NADH [peroxisome] | several | - | ACAA1 and EHHADH and HSD17B4 | -
(No1) | 3-oxo-hexacosenoyl-CoA [peroxisome] + CoA [peroxisome] + 1.8769e-05 prot_P09110 [extracellular] + 1.8769e-05 prot_Q9ULV0 [extracellular] → (15Z)-tetracosenoyl-CoA [peroxisome] + acetyl-CoA [peroxisome] | several | - | ACAA1 and MYO5B | -
(arm) | (15Z)-tetracosenoyl-CoA + O2 → pmet_HMR_3330 | peroxisome | - | ACOX3 or ACOX1 | -
(No1) | 12.8601 prot_O15254 [extracellular] + pmet_HMR_3330 [peroxisome] → H2O2 [peroxisome] + trans,cis-2,15-tetracosadienoyl-CoA [peroxisome] | several | - | ACOX3 | -
(No1) | H2O [peroxisome] + trans,cis-2,15-tetracosadienoyl-CoA [peroxisome] + 1.5288e-07 prot_P40939 [extracellular] + 1.5288e-07 prot_Q08426 [extracellular] + 1.5288e-07 prot_O75521 [extracellular] + 1.5288e-07 prot_P42126 [extracellular] → 3(S)-hydroxy-cis-15-tetracosaenoyl-CoA [peroxisome] | several | - | HADHA and EHHADH and ECI1 and ECI2 | -
(No1) | 3(S)-hydroxy-cis-15-tetracosaenoyl-CoA [peroxisome] + NAD+ [peroxisome] + 1.5288e-07 prot_Q08426 [extracellular] + 1.5288e-07 prot_P09110 [extracellular] + 1.5288e-07 prot_P51659 [extracellular] → 3-oxo-cis-15-tetracosaenoyl-CoA [peroxisome] + H+ [peroxisome] + NADH [peroxisome] | several | - | ACAA1 and EHHADH and HSD17B4 | -
(No1) | 3-oxo-cis-15-tetracosaenoyl-CoA [peroxisome] + CoA [peroxisome] + 1.8769e-05 prot_P09110 [extracellular] + 1.8769e-05 prot_Q9ULV0 [extracellular] → (13Z)-docosenoyl-CoA [peroxisome] + acetyl-CoA [peroxisome] | several | - | ACAA1 and MYO5B | -
(arm) | (13Z)-docosenoyl-CoA + O2 → pmet_HMR_3334 | peroxisome | - | ACOX3 or ACOX1 | -
(No1) | 12.8601 prot_O15254 [extracellular] + pmet_HMR_3334 [peroxisome] → H2O2 [peroxisome] + trans,cis-2,13-docosadienoyl-CoA [peroxisome] | several | - | ACOX3 | -
(No1) | H2O [peroxisome] + trans,cis-2,13-docosadienoyl-CoA [peroxisome] + 1.5288e-07 prot_P40939 [extracellular] + 1.5288e-07 prot_Q08426 [extracellular] + 1.5288e-07 prot_O75521 [extracellular] + 1.5288e-07 prot_P42126 [extracellular] → 3(S)-hydroxy-13-cis-docosenoyl-CoA [peroxisome] | several | - | HADHA and EHHADH and ECI1 and ECI2 | -
(No1) | 3(S)-hydroxy-13-cis-docosenoyl-CoA [peroxisome] + NAD+ [peroxisome] + 1.5288e-07 prot_Q08426 [extracellular] + 1.5288e-07 prot_P09110 [extracellular] + 1.5288e-07 prot_P51659 [extracellular] → 3-oxo-13cis-docosenoyl-CoA [peroxisome] + H+ [peroxisome] + NADH [peroxisome] | several | - | ACAA1 and EHHADH and HSD17B4 | -
(No1) | 3-oxo-13cis-docosenoyl-CoA [peroxisome] + CoA [peroxisome] + 1.8769e-05 prot_P09110 [extracellular] + 1.8769e-05 prot_Q9ULV0 [extracellular] → (11Z)-eicosenoyl-CoA [peroxisome] + acetyl-CoA [peroxisome] | several | - | ACAA1 and MYO5B | -
(arm) | (11Z)-eicosenoyl-CoA + O2 → pmet_HMR_3338 | peroxisome | - | ACOX3 or ACOX1 | -
(No1) | 12.8601 prot_O15254 [extracellular] + pmet_HMR_3338 [peroxisome] → H2O2 [peroxisome] + trans,cis-2,11-eicosadienoyl-CoA [peroxisome] | several | - | ACOX3 | -
(No1) | H2O [peroxisome] + trans,cis-2,11-eicosadienoyl-CoA [peroxisome] + 1.5288e-07 prot_P40939 [extracellular] + 1.5288e-07 prot_Q08426 [extracellular] + 1.5288e-07 prot_O75521 [extracellular] + 1.5288e-07 prot_P42126 [extracellular] → 3(S)-hydroxy-11-cis-eicosenoyl-CoA [peroxisome] | several | - | HADHA and EHHADH and ECI1 and ECI2 | -
(No1) | 3(S)-hydroxy-11-cis-eicosenoyl-CoA [peroxisome] + NAD+ [peroxisome] + 1.5288e-07 prot_Q08426 [extracellular] + 1.5288e-07 prot_P09110 [extracellular] + 1.5288e-07 prot_P51659 [extracellular] → 3-oxo-11-cis-eicosenoyl-CoA [peroxisome] + H+ [peroxisome] + NADH [peroxisome] | several | - | ACAA1 and EHHADH and HSD17B4 | -
(No1) | 3-oxo-11-cis-eicosenoyl-CoA [peroxisome] + CoA [peroxisome] + 1.8769e-05 prot_P09110 [extracellular] + 1.8769e-05 prot_Q9ULV0 [extracellular] → acetyl-CoA [peroxisome] + oleoyl-CoA [peroxisome] | several | - | ACAA1 and MYO5B | -
(arm) | O2 + oleoyl-CoA → pmet_HMR_3342 | peroxisome | - | ACOX3 or ACOX1 | -
(No1) | 12.8601 prot_O15254 [extracellular] + pmet_HMR_3342 [peroxisome] → H2O2 [peroxisome] + trans,cis-octadeca-2,9-dienoyl-CoA [peroxisome] | several | - | ACOX3 | -
(No1) | H2O [peroxisome] + trans,cis-octadeca-2,9-dienoyl-CoA [peroxisome] + 1.5288e-07 prot_P40939 [extracellular] + 1.5288e-07 prot_Q08426 [extracellular] + 1.5288e-07 prot_O75521 [extracellular] + 1.5288e-07 prot_P42126 [extracellular] → (S)-3-hydroxyoleyleoyl-CoA [peroxisome] | several | - | HADHA and EHHADH and ECI1 and ECI2 | -
(No1) | (S)-3-hydroxyoleyleoyl-CoA [peroxisome] + NAD+ [peroxisome] + 1.5288e-07 prot_Q08426 [extracellular] + 1.5288e-07 prot_P09110 [extracellular] + 1.5288e-07 prot_P51659 [extracellular] → 3-oxooleoyl-CoA [peroxisome] + H+ [peroxisome] + NADH [peroxisome] | several | - | ACAA1 and EHHADH and HSD17B4 | -
(No1) | 3-oxooleoyl-CoA [peroxisome] + CoA [peroxisome] + 1.8769e-05 prot_P09110 [extracellular] + 1.8769e-05 prot_Q9ULV0 [extracellular] → 7-hexadecenoyl-CoA [peroxisome] + acetyl-CoA [peroxisome] | several | - | ACAA1 and MYO5B | -
(arm) | 7-hexadecenoyl-CoA + O2 → pmet_HMR_3346 | peroxisome | - | ACOX3 or ACOX1 | -
(No1) | 12.8601 prot_O15254 [extracellular] + pmet_HMR_3346 [peroxisome] → H2O2 [peroxisome] + trans,cis-hexadeca-2,7-dienoyl-CoA [peroxisome] | several | - | ACOX3 | -
(No1) | H2O [peroxisome] + trans,cis-hexadeca-2,7-dienoyl-CoA [peroxisome] + 1.5288e-07 prot_P40939 [extracellular] + 1.5288e-07 prot_Q08426 [extracellular] + 1.5288e-07 prot_O75521 [extracellular] + 1.5288e-07 prot_P42126 [extracellular] → (S)-3-hydroxy-7-hexadecenoyl-CoA [peroxisome] | several | - | HADHA and EHHADH and ECI1 and ECI2 | -
(No1) | (S)-3-hydroxy-7-hexadecenoyl-CoA [peroxisome] + NAD+ [peroxisome] + 1.5288e-07 prot_Q08426 [extracellular] + 1.5288e-07 prot_P09110 [extracellular] + 1.5288e-07 prot_P51659 [extracellular] → 3-oxo-7-hexadecenoyl-CoA [peroxisome] + H+ [peroxisome] + NADH [peroxisome] | several | - | ACAA1 and EHHADH and HSD17B4 | -
(No1) | 3-oxo-7-hexadecenoyl-CoA [peroxisome] + CoA [peroxisome] + 1.8769e-05 prot_P09110 [extracellular] + 1.8769e-05 prot_Q9ULV0 [extracellular] → 5-tetradecenoyl-CoA [peroxisome] + acetyl-CoA [peroxisome] | several | - | ACAA1 and MYO5B | -
(arm) | 5-tetradecenoyl-CoA + O2 → pmet_HMR_3350 | peroxisome | - | ACOX3 or ACOX1 | -
(No1) | 12.8601 prot_O15254 [extracellular] + pmet_HMR_3350 [peroxisome] → H2O2 [peroxisome] + trans,cis-myristo-2,5-dienoyl-CoA [peroxisome] | several | - | ACOX3 | -
(No1) | H2O [peroxisome] + trans,cis-myristo-2,5-dienoyl-CoA [peroxisome] + 1.5288e-07 prot_P40939 [extracellular] + 1.5288e-07 prot_Q08426 [extracellular] + 1.5288e-07 prot_O75521 [extracellular] + 1.5288e-07 prot_P42126 [extracellular] → cis-(3S)-hydroxytetradec-5-enoyl-CoA [peroxisome] | several | - | HADHA and EHHADH and ECI1 and ECI2 | -
(No1) | cis-(3S)-hydroxytetradec-5-enoyl-CoA [peroxisome] + NAD+ [peroxisome] + 1.5288e-07 prot_Q08426 [extracellular] + 1.5288e-07 prot_P09110 [extracellular] + 1.5288e-07 prot_P51659 [extracellular] → 3-oxomyrist-5-enoyl-CoA [peroxisome] + H+ [peroxisome] + NADH [peroxisome] | several | - | ACAA1 and EHHADH and HSD17B4 | -
(No1) | 3-oxomyrist-5-enoyl-CoA [peroxisome] + CoA [peroxisome] + 1.8769e-05 prot_P09110 [extracellular] + 1.8769e-05 prot_Q9ULV0 [extracellular] → (3Z)-dodecenoyl-CoA [peroxisome] + acetyl-CoA [peroxisome] | several | - | ACAA1 and MYO5B | -
(reversible) (No1) | (3Z)-dodecenoyl-CoA [peroxisome] + 1.5288e-07 prot_P40939 [extracellular] + 1.5288e-07 prot_Q08426 [extracellular] + 1.5288e-07 prot_O75521 [extracellular] + 1.5288e-07 prot_P42126 [extracellular] → (2E)-dodecenoyl-CoA [peroxisome] | several | - | HADHA and EHHADH and ECI1 and ECI2 | -
(No1) | (2E)-dodecenoyl-CoA [peroxisome] + 1.5288e-07 prot_P40939 [extracellular] + 1.5288e-07 prot_Q08426 [extracellular] + 1.5288e-07 prot_O75521 [extracellular] + 1.5288e-07 prot_P42126 [extracellular] → (3Z)-dodecenoyl-CoA [peroxisome] | several | - | HADHA and EHHADH and ECI1 and ECI2 | -
(No1) | (2E)-dodecenoyl-CoA [peroxisome] + 1.5288e-07 prot_P40939 [extracellular] + 1.5288e-07 prot_Q08426 [extracellular] + 1.5288e-07 prot_O75521 [extracellular] + 1.5288e-07 prot_P42126 [extracellular] → (5Z)-dodecenoyl-CoA [peroxisome] | several | - | HADHA and EHHADH and ECI1 and ECI2 | -
(reversible) (No1) | (5Z)-dodecenoyl-CoA [peroxisome] + 1.5288e-07 prot_P40939 [extracellular] + 1.5288e-07 prot_Q08426 [extracellular] + 1.5288e-07 prot_O75521 [extracellular] + 1.5288e-07 prot_P42126 [extracellular] → (2E)-dodecenoyl-CoA [peroxisome] | several | - | HADHA and EHHADH and ECI1 and ECI2 | -
(No2) | 12.8601 prot_Q15067 [extracellular] + pmet_HMR_3350 [peroxisome] → H2O2 [peroxisome] + trans,cis-myristo-2,5-dienoyl-CoA [peroxisome] | several | - | ACOX1 | -
(No2) | 12.8601 prot_Q15067 [extracellular] + pmet_HMR_3346 [peroxisome] → H2O2 [peroxisome] + trans,cis-hexadeca-2,7-dienoyl-CoA [peroxisome] | several | - | ACOX1 | -
(No2) | 12.8601 prot_Q15067 [extracellular] + pmet_HMR_3342 [peroxisome] → H2O2 [peroxisome] + trans,cis-octadeca-2,9-dienoyl-CoA [peroxisome] | several | - | ACOX1 | -
(No2) | 12.8601 prot_Q15067 [extracellular] + pmet_HMR_3338 [peroxisome] → H2O2 [peroxisome] + trans,cis-2,11-eicosadienoyl-CoA [peroxisome] | several | - | ACOX1 | -
(No2) | 12.8601 prot_Q15067 [extracellular] + pmet_HMR_3334 [peroxisome] → H2O2 [peroxisome] + trans,cis-2,13-docosadienoyl-CoA [peroxisome] | several | - | ACOX1 | -
(No2) | 12.8601 prot_Q15067 [extracellular] + pmet_HMR_3330 [peroxisome] → H2O2 [peroxisome] + trans,cis-2,15-tetracosadienoyl-CoA [peroxisome] | several | - | ACOX1 | -
(No2) | 12.8601 prot_Q15067 [extracellular] + pmet_HMR_3326 [peroxisome] → H2O2 [peroxisome] + trans,cis-2,17-hexacosadienoyl-CoA [peroxisome] | several | - | ACOX1 | -
(arm) | O2 + palmitoleoyl-CoA → pmet_HMR_3364 | peroxisome | - | ACOX3 or ACOX1 | -
(No1) | 12.8601 prot_O15254 [extracellular] + pmet_HMR_3364 [peroxisome] → H2O2 [peroxisome] + trans,cis-hexadeca-2,9-dienoyl-CoA [peroxisome] | several | - | ACOX3 | -
(No1) | H2O [peroxisome] + trans,cis-hexadeca-2,9-dienoyl-CoA [peroxisome] + 1.5288e-07 prot_P40939 [extracellular] + 1.5288e-07 prot_Q08426 [extracellular] + 1.5288e-07 prot_O75521 [extracellular] + 1.5288e-07 prot_P42126 [extracellular] → (S)-3-hydroxypalmitoleoyl-CoA [peroxisome] | several | - | HADHA and EHHADH and ECI1 and ECI2 | -
(No1) | (S)-3-hydroxypalmitoleoyl-CoA [peroxisome] + NAD+ [peroxisome] + 1.5288e-07 prot_Q08426 [extracellular] + 1.5288e-07 prot_P09110 [extracellular] + 1.5288e-07 prot_P51659 [extracellular] → 3-oxopalmitoleoyl-CoA [peroxisome] + H+ [peroxisome] + NADH [peroxisome] | several | - | ACAA1 and EHHADH and HSD17B4 | -
(No1) | 3-oxopalmitoleoyl-CoA [peroxisome] + CoA [peroxisome] + 1.8769e-05 prot_P09110 [extracellular] + 1.8769e-05 prot_Q9ULV0 [extracellular] → (7Z)-tetradecenoyl-CoA [peroxisome] + acetyl-CoA [peroxisome] | several | - | ACAA1 and MYO5B | -
(arm) | (7Z)-tetradecenoyl-CoA + O2 → pmet_HMR_3369 | peroxisome | - | ACOX3 or ACOX1 | -
(No1) | 12.8601 prot_O15254 [extracellular] + pmet_HMR_3369 [peroxisome] → H2O2 [peroxisome] + trans,cis-myristo-2,7-dienoyl-CoA [peroxisome] | several | - | ACOX3 | -
(No1) | H2O [peroxisome] + trans,cis-myristo-2,7-dienoyl-CoA [peroxisome] + 1.5288e-07 prot_P40939 [extracellular] + 1.5288e-07 prot_Q08426 [extracellular] + 1.5288e-07 prot_O75521 [extracellular] + 1.5288e-07 prot_P42126 [extracellular] → cis-(3S)-hydroxytetradec-7-enoyl-CoA [peroxisome] | several | - | HADHA and EHHADH and ECI1 and ECI2 | -
(No1) | cis-(3S)-hydroxytetradec-7-enoyl-CoA [peroxisome] + NAD+ [peroxisome] + 1.5288e-07 prot_Q08426 [extracellular] + 1.5288e-07 prot_P09110 [extracellular] + 1.5288e-07 prot_P51659 [extracellular] → 3-oxomyrist-7-enoyl-CoA [peroxisome] + H+ [peroxisome] + NADH [peroxisome] | several | - | ACAA1 and EHHADH and HSD17B4 | -
(No1) | 3-oxomyrist-7-enoyl-CoA [peroxisome] + CoA [peroxisome] + 1.8769e-05 prot_P09110 [extracellular] + 1.8769e-05 prot_Q9ULV0 [extracellular] → (5Z)-dodecenoyl-CoA [peroxisome] + acetyl-CoA [peroxisome] | several | - | ACAA1 and MYO5B | -
(No2) | 12.8601 prot_Q15067 [extracellular] + pmet_HMR_3369 [peroxisome] → H2O2 [peroxisome] + trans,cis-myristo-2,7-dienoyl-CoA [peroxisome] | several | - | ACOX1 | -
(No2) | 12.8601 prot_Q15067 [extracellular] + pmet_HMR_3364 [peroxisome] → H2O2 [peroxisome] + trans,cis-hexadeca-2,9-dienoyl-CoA [peroxisome] | several | - | ACOX1 | -

Genes: ACOX3, ACOX1, HADHA, EHHADH, ECI1, ECI2, ACAA1, HSD17B4, MYO5B